Path2Models BMID000000142833: Tropane, piperidine and pyridine alkaloid biosynthesis
Organism: Salmonella enterica subsp. enterica serovar Typhi str. Ty21a
1 reaction and 2 genes.
The model assigns no subsystems; reactions are grouped by the KEGG pathway of their KEGG reaction, so a group may be only a fragment of its pathway. Arrows are two-way because the pipeline did not curate directions.

reaction | equation | compartment | EC | gene rule | PMID
MNXR32168_i: L-Phenylalanine:2-oxoglutarate aminotransferase | 2-oxoglutarate + L-phenylalanine <=> keto-phenylpyruvate + L-glutamate | intracellular | 2.6.1.1, 2.6.1.24, 2.6.1.42, 2.6.1.5, 2.6.1.57, 2.6.1.58, 2.6.1.60, 2.6.1.7, 2.6.1.9 | MetaCyc_GH9O_2512_MONOMER or MetaCyc_GH9O_5222_MONOMER | -